Nucleotides in Streptomyces coelicolor A3(2)
Subsystem of modelS_change4_glutamate_glutamine_130917_rev_GLUDxi_GLUDyi (tjasakumelj/gem_sco), a genome-scale metabolic model of Streptomyces coelicolor A3(2). It holds 4 reactions and 1 gene.
The model file names no subsystems; reactions are grouped by the subsystem or pathway that their identifiers have in BiGG, VMH, KEGG or MetaCyc, so a group may be only a fragment of its pathway.

1. 5'-nucleotidase (UMP) (NTD2e), EC 3.1.3.5
   H2O + UMP → Phosphate + Uridine  (extracellular)
   Genes: SCO4152

2. 5'-nucleotidase (CMP) (NTD4e), EC 3.1.3.5, 3.1.3.91
   H2O + CMP → Cytidine + Phosphate  (extracellular)
   Genes: SCO4152

3. 5'-nucleotidase (AMP) (NTD7e), EC 3.1.3.5
   H2O + AMP → Adenosine + Phosphate  (extracellular)
   Genes: SCO4152

4. 5'-nucleotidase (GMP) (NTD9e), EC 3.1.3.5
   H2O + GMP → Guanosine + Phosphate  (extracellular)
   Genes: SCO4152